One subsystem of AGORA2 Helicobacter pylori NQ392, a genome-scale metabolic model of Helicobacter pylori NQ392, version 2.01: 3 reactions and 3 genes.
Reactions are grouped by the subsystem they have in other AGORA2 strains.

1. CMP-N-acetylneuraminate:alpha-N-acetylneuraminyl-2,3-beta-D-galactoside alpha-2,8-N-acetylneuraminyltransferase
   CMP-N-acetyl-beta-neuraminate(2-) + alpha-N-acetylneuraminosyl-(2->3)-beta-D-galactosyl-(1->4)-beta-D-glucosylceramide(1-) <-> CMP + GD3 + H+  (cytoplasm)
   Genes: HPNQ392_RS07735

2. CMP-N-acetylneuraminate:alpha-N-acetylneuraminyl-2,3-beta-D-galactoside alpha-2,8-N-acetylneuraminyltransferase
   alpha-N-Acetylneuraminyl-2,3-beta-D-galactosyl-R + CMP-N-acetyl-beta-neuraminate(2-) <-> alpha-N-Acetylneuraminyl-2,8-alpha-N-acetylneuraminyl-2,3-beta-D- galactosyl-R + CMP + H+  (cytoplasm)
   Genes: HPNQ392_RS07735

3. UDP-alpha-D-galactose:D-galactosyl-(1->4)-beta-D-glucosyl-R 3-beta-galactosyltransferase
   D-Galactosyl-1,4-beta-D-glucosyl-R + UDP-D-galactose(2-) <-> D-Galactosyl-1,3-beta-D-galactosyl-1,4-beta-D-glucosyl-R + H+ + UDP  (cytoplasm)
   Genes: WP_001142289.1 or HPNQ392_RS00615

Genes: HPNQ392_RS07735, WP_001142289.1, HPNQ392_RS00615

Subsystem: N-glycan degradation